Inorganic Ion Transport and Metabolism in an organism or community that the file does not name
Subsystem of lane121s003953_shovill (franciscozorrilla/soil_auxo), a genome-scale metabolic model of an organism or community that the file does not name. It holds 27 reactions and 16 genes.
The model file names no subsystems; reactions are grouped by the subsystem or pathway that their identifiers have in BiGG, VMH, KEGG or MetaCyc, so a group may be only a fragment of its pathway.

reaction | equation | compartment | EC | gene rule | PMID
Arsenate reductase | Arsenate + 2 Reduced glutathione + 2 H+ -> Arsenite + Oxidized glutathione + H2O | cytosol | 1.20.4.1 | contig00006_89 | -
Chloride ion transport in via diffusion (periplasm) | Chloride [periplasm] -> Chloride [cytosol] | several | - | - | -
FMNH2-dependent monooxygenase | Reduced FMN + Isethionic acid + O2 -> FMN C17H19N4O9P + Glycolaldehyde + H2O + H+ + Sulfite | cytosol | 1.14.14.5 | - | -
Iron (II) transport via ABC system (periplasm) | ATP [cytosol] + Fe2+ [periplasm] + H2O [cytosol] -> ADP [cytosol] + Fe2+ [cytosol] + H+ [cytosol] + Phosphate [cytosol] | several | - | contig00001_303 or contig00005_76 | -
Fe-enterobactin transport via ABC system (periplasm) | ATP [cytosol] + Fe-enterobactin [periplasm] + H2O [cytosol] -> ADP [cytosol] + Fe-enterobactin [cytosol] + H+ [cytosol] + Phosphate [cytosol] | several | 3.6.3.34 | contig00011_179 | -
Fe-enterobactin reduction (Fe(III)-unloading) | 2 Fe-enterobactin + Reduced FMN -> 2 Enterochelin + 2 Fe2+ + FMN C17H19N4O9P + 2 H+ | cytosol | - | - | -
Enterochelin transport (secretion periplasm) | Enterochelin [periplasm] + H+ [periplasm] -> Enterochelin [extracellular space] + H+ [cytosol] | several | - | - | -
Hydrogen sulfide oxidation | Hydrogen sulfide + 2 O2 -> 2 H+ + Sulfate | cytosol | - | none (spontaneous) | -
Potassium transport out via proton antiport (periplasm) | H+ [periplasm] + Potassium [cytosol] -> H+ [cytosol] + Potassium [periplasm] | several | - | contig00003_94 | -
Magnesium (Mg+2) ABC transporter (ubtake, periplasm) | ATP [cytosol] + H2O [cytosol] + Magnesium [periplasm] -> ADP [cytosol] + H+ [cytosol] + Magnesium [cytosol] + Phosphate [cytosol] | several | 3.6.3.2 | contig00003_340 | -
Molybdate transport via ABC system (periplasm) | ATP [cytosol] + H2O [cytosol] + Molybdate [periplasm] -> ADP [cytosol] + H+ [cytosol] + Molybdate [cytosol] + Phosphate [cytosol] | several | 3.6.3.29 | contig00002_6 or contig00029_19 or (contig00002_23 and contig00002_290) or (contig00002_290 and contig00029_19) | -
Sodium transport out via proton antiport (cytoplasm to periplasm) | H+ [periplasm] + Sodium [cytosol] -> H+ [cytosol] + Sodium [periplasm] | several | - | contig00003_94 | -
Ammonia reversible transport (periplasm) | Ammonium [periplasm] <-> Ammonium [cytosol] | several | - | none (spontaneous) | -
Nitrite transport in via proton symport, reversible (periplasm) | H+ [periplasm] + Nitrite [periplasm] -> H+ [cytosol] + Nitrite [cytosol] | several | - | contig00001_182 | -
O2 transport via diffusion (periplasm) | O2 [periplasm] <-> O2 [cytosol] | several | - | none (spontaneous) | -
Sulfate transport via ABC system (periplasm) | ATP [cytosol] + H2O [cytosol] + Sulfate [periplasm] -> ADP [cytosol] + H+ [cytosol] + Phosphate [cytosol] + Sulfate [cytosol] | several | 3.6.3.25 | contig00002_6 or contig00029_19 or (contig00002_23 and contig00002_290) or (contig00002_290 and contig00029_19) | -
Thiosulfate transport via ABC system (periplasm) | ATP [cytosol] + H2O [cytosol] + Thiosulfate [periplasm] -> ADP [cytosol] + H+ [cytosol] + Phosphate [cytosol] + Thiosulfate [cytosol] | several | 3.6.3.25 | contig00029_19 or (contig00002_23 and contig00002_290) or (contig00002_290 and contig00029_19) | -
Cadmium (Cd+2) transport out via proton antiport (periplasm) | Cadmium [cytosol] + H+ [periplasm] -> Cadmium [periplasm] + H+ [cytosol] | several | - | contig00006_3 | -
Cadmium (+2) transport in via permease (no H+) | Cadmium [periplasm] -> Cadmium [cytosol] | several | - | - | -
Cobalt (Co+2) transport out via proton antiport (periplasm) | Co2+ [cytosol] + H+ [periplasm] -> Co2+ [periplasm] + H+ [cytosol] | several | - | contig00006_3 | -
Cobalt II transport via ABC system periplasm I | ATP [cytosol] + Co2+ [periplasm] + H2O [cytosol] -> ADP [cytosol] + Co2+ [cytosol] + H+ [cytosol] + Phosphate [cytosol] | several | - | contig00004_136 | -
Manganese (Mn+2) transport out via proton antiport (periplasm) | H+ [periplasm] + Manganese [cytosol] -> H+ [cytosol] + Manganese [periplasm] | several | - | contig00006_3 | -
Manganese Mn2 transport via ABC system periplasm | ATP [cytosol] + H2O [cytosol] + Manganese [periplasm] -> ADP [cytosol] + H+ [cytosol] + Manganese [cytosol] + Phosphate [cytosol] | several | 3.6.3.35 | contig00002_6 or contig00029_19 | -
Nickle (Ni+2) transport out via proton antiport (periplasm) | H+ [periplasm] + Nickel [cytosol] -> H+ [cytosol] + Nickel [periplasm] | several | - | contig00006_3 | -
Nickel transport via ABC system (uptake, periplasm) | ATP [cytosol] + H2O [cytosol] + Nickel [periplasm] -> ADP [cytosol] + H+ [cytosol] + Nickel [cytosol] + Phosphate [cytosol] | several | 3.6.3.24 | contig00012_22 or contig00035_10 | -
Zinc (Zn+2) transport out via proton antiport (periplasm) | H+ [periplasm] + Zinc [cytosol] -> H+ [cytosol] + Zinc [periplasm] | several | - | contig00006_3 | -
Zinc (Zn+2) transport via ABC system (periplasm) | ATP [cytosol] + H2O [cytosol] + Zinc [periplasm] -> ADP [cytosol] + H+ [cytosol] + Phosphate [cytosol] + Zinc [cytosol] | several | 3.6.3.5 | contig00002_6 or contig00012_12 | -

Genes: contig00006_89, contig00006_3, contig00004_136, contig00001_303, contig00005_76, contig00011_179, contig00003_94, contig00003_340, contig00002_6, contig00029_19, contig00002_23, contig00002_290, contig00012_22, contig00035_10, contig00001_182, contig00012_12